ROS detoxification in Acinetobacter nosocomialis NIPH 2119
Subsystem of AGORA2 Acinetobacter nosocomialis NIPH 2119, a genome-scale metabolic model of Acinetobacter nosocomialis NIPH 2119, version 2.01. It holds 3 reactions and 8 genes.

reaction | equation | compartment | EC | gene rule | PMID
SPODM: Superoxide Dismutase | 2 H+ + 2 superoxide -> Hydrogen peroxide + O2 | cytosol | 1.15.1.1 | F984_RS05615 or F984_RS20040 | -
THIORDXi: hydrogen peroxide reductase (thioredoxin) | Hydrogen peroxide + Reduced thioredoxin -> 2 H2O + Oxidized thioredoxin | cytosol | 1.11.1.7 | F984_RS15180 or F984_RS20935 | -
r0010: Hydrogen-Peroxide:Hydrogen-Peroxide Oxidoreductase Ec:1.11.1.6 | 2 Hydrogen peroxide -> 2 H2O + O2 | cytosol | 1.11.1.6 | F984_RS11450 or F984_RS09190 or F984_RS11175 or F984_RS16265 | -